Cardiolipin Biosynthesis CL(i-13:0/i-17:0/i-12:0/i-18:0) (SMP0058626, PW059551)

Organism: Homo sapiens
Category: Disease

Description:
Cardiolipin (CL) is an important component of the inner mitochondrial membrane where it constitutes about 20% of the total lipid composition. It is essential for the optimal function of numerous enzymes that are involved in mitochondrial energy metabolism. (Wikipedia) Cardiolipin biosynthesis occurs mainly in the mitochondria, but there also exists an alternative synthesis route for CDP-diacylglycerol that takes place in the endoplasmic reticulum. This second route may supplement this pathway. All membrane-localized enzymes are coloured dark green in the image. First, dihydroxyacetone phosphate (or glycerone phosphate) from glycolysis is used by the cytosolic enzyme glycerol-3-phosphate dehydrogenase [NAD(+)] to synthesize sn-glycerol 3-phosphate. Second, the mitochondrial outer membrane enzyme glycerol-3-phosphate acyltransferase esterifies an acyl-group to the sn-1 position of sn-glycerol 3-phosphate to form 1-acyl-sn-glycerol 3-phosphate (lysophosphatidic acid or LPA). Third, the enzyme 1-acyl-sn-glycerol-3-phosphate acyltransferase converts LPA into phosphatidic acid (PA or 1,2-diacyl-sn-glycerol 3-phosphate) by esterifying an acyl-group to the sn-2 position of the glycerol backbone. PA is then transferred to the inner mitochondrial membrane to continue cardiolipin synthesis. Fourth, magnesium-dependent phosphatidate cytidylyltransferase catalyzes the conversion of PA into CDP-diacylglycerol. Fifth, CDP-diacylglycerol--glycerol-3-phosphate 3-phosphatidyltransferase synthesizes phosphatidylglycerophosphate (PGP). Sixth, phosphatidylglycerophosphatase and protein-tyrosine phosphatase dephosphorylates PGP to form phosphatidylglycerol (PG). Last, cardiolipin synthase catalyzes the synthesis of cardiolipin by transferring a phosphatidyl group from a second CDP-diacylglycerol to PG. It requires a divalent metal cation cofactor. Newly synthesized cardiolipins undergo remodeling, a process carried out by the enzyme tafazzin. A mutated tafazzin gene disrupts this post-synthetic remodeling and causes Barth syndrome (BTHS), an X-linked human disease (PMID: 16973164). BTHS patients seem to lack acyl specificity and consequently, many potential cardiolipin species can exist (PMID: 16226238).

Proteins:
Phosphatidate cytidylyltransferase 2 (CDS2, O95674); Cardiolipin synthase (CRLS1, Q9UJA2); CDP-diacylglycerol--glycerol-3-phosphate 3-phosphatidyltransferase, mitochondrial (PGS1, Q32NB8); Glycerol-3-phosphate acyltransferase 1, mitochondrial (GPAM, Q9HCL2); Glycerol-3-phosphate dehydrogenase [NAD(+)], cytoplasmic (GPD1, P21695); Phosphatidylglycerophosphatase and protein-tyrosine phosphatase 1 (PTPMT1, Q8WUK0); 1-acyl-sn-glycerol-3-phosphate acyltransferase epsilon (AGPAT5, Q9NUQ2)

Metabolites:
CDP-DG(i-12:0/i-18:0); CDP-DG(i-13:0/i-17:0); CL(i-13:0/i-17:0/i-12:0/i-18:0); Coenzyme A; Cytidine monophosphate; Cytidine triphosphate; Dihydroxyacetone phosphate; Glycerol 3-phosphate; Hydrogen Ion; Isoheptadecanoyl-CoA; Isotridecanoyl-CoA; LPA(i-13:0/0:0); NAD; NADH; PA(i-13:0/i-17:0); PG(i-13:0/i-17:0); PGP(i-13:0/i-17:0); Phosphate; Pyrophosphate; Water

Reactions:
1. NADH + Dihydroxyacetone phosphate + Hydrogen Ion => NAD + Glycerol 3-phosphate; catalysed by Glycerol-3-phosphate dehydrogenase [NAD(+)], cytoplasmic (GPD1)
2. Isotridecanoyl-CoA + Glycerol 3-phosphate => Coenzyme A + LPA(i-13:0/0:0); catalysed by Glycerol-3-phosphate acyltransferase 1, mitochondrial (GPAM)
3. LPA(i-13:0/0:0) + Isoheptadecanoyl-CoA => Coenzyme A + PA(i-13:0/i-17:0); catalysed by 1-acyl-sn-glycerol-3-phosphate acyltransferase epsilon (AGPAT5)
4. Cytidine triphosphate + PA(i-13:0/i-17:0) => CDP-DG(i-13:0/i-17:0) + Pyrophosphate; catalysed by Phosphatidate cytidylyltransferase 2 (CDS2); EC 2.7.7.41
5. CDP-DG(i-13:0/i-17:0) + Glycerol 3-phosphate => Cytidine monophosphate + PGP(i-13:0/i-17:0); catalysed by CDP-diacylglycerol--glycerol-3-phosphate 3-phosphatidyltransferase, mitochondrial (PGS1); EC 2.7.8.5
6. Water + PGP(i-13:0/i-17:0) => PG(i-13:0/i-17:0) + Phosphate; catalysed by Phosphatidylglycerophosphatase and protein-tyrosine phosphatase 1 (PTPMT1)
7. PG(i-13:0/i-17:0) + CDP-DG(i-12:0/i-18:0) => Cytidine monophosphate + CL(i-13:0/i-17:0/i-12:0/i-18:0); catalysed by Cardiolipin synthase (CRLS1)

Linked pathways:
Glycolysis via Dihydroxyacetone phosphate

References:
PMID 16678169, PMID 21173190, PMID 22409430, PMID 18238778, PMID 16460752, PMID 24549054, PMID 7772607, PMID 14702039, PMID 17974005